Path2Models BMID000000141363: Arachidonic acid metabolism
Organism: Rubrivivax gelatinosus (strain NBRC 100245 / IL144)
4 reactions and 4 genes.
The model assigns no subsystems; reactions are grouped by the KEGG pathway of their KEGG reaction, so a group may be only a fragment of its pathway. Arrows are two-way because the pipeline did not curate directions.

1. Glutathione: 15-HPETE oxidoreductase (MNXR17089_i), EC 1.11.1.9
   15(S)-HPETE(1-) + 2 glutathione <=> glutathione disulfide(2-) + H2O + 15(S)-HETE(1-)  (intracellular)
   Genes: RGE_01730

2. Glutathione: 5-HPETE oxidoreductase (MNXR60350_i), EC 1.11.1.9
   2 glutathione + 5(S)-HPTE <=> glutathione disulfide(2-) + H2O + 5-hydroxy-6E,8Z,11Z,14Z-icosatetraenoate  (intracellular)
   Genes: RGE_01730

3. Phosphatidylcholine 2-acylhydrolase (MNXR48431_i), EC 3.1.1.4
   arachidonate + 1-acylglycerophosphocholine <=> a 1,2-diacyl-sn-glycero-3-phosphocholine + H2O  (intracellular)
   Genes: RGE_10060

4. (5-Glutamyl)-peptide:amino-acid 5-glutamyltransferase (MNXR59551_i), EC 2.3.2.2
   H(+) + an L-amino acid + leukotriene C4 <=> 5-L-glutamyl amino acid + leukotriene D4  (intracellular)
   Genes: RGE_21730 or RGE_37500